Inositol phosphate metabolism in Salmonella enterica subsp enterica serovar Enteritidis str CDC 2010K 1745
Subsystem of AGORA2 Salmonella enterica subsp enterica serovar Enteritidis str CDC 2010K 1745, a genome-scale metabolic model of Salmonella enterica subsp enterica serovar Enteritidis str CDC 2010K 1745, version 2.01. It holds 3 reactions and 1 gene.

reaction | equation | compartment | EC | gene rule | PMID
MI1PP: Myo-Inositol 1-Phosphatase | Water + 1D-myo-inositol 1-phosphate(2-) -> myo-inositol + hydrogenphosphate | cytosol | 3.1.3.25 | SEEE1745_RS33510 | -
MI3PP: Myo-Inositol 3-Phosphatase | Water + 1D-myo-inositol 3-phosphate(2-) -> myo-inositol + hydrogenphosphate | cytosol | 3.1.3.25 | SEEE1745_RS33510 | -
MI4PP: Myo-Inositol 4-Phosphatase | Water + 1D-myo-inositol 4-phosphate(2-) -> myo-inositol + hydrogenphosphate | cytosol | 3.1.3.25 | SEEE1745_RS33510 | -